Pathway: Biosynthesis of secondary metabolites - Methanosarcina lacustris (part 2 of 2)
KEGG pathway mls01110
Organism: Methanosarcina lacustris (Prokaryotes > Archaea > Methanobacteriota > Methanosarcina)
Derived from the reference map by orthology, which does not show that the pathway is active here.

Further reactions
- Acetate <=> Acetyl-CoA. ATP + Acetate + CoA <=> AMP + Diphosphate + Acetyl-CoA (R00235, EC 6.2.1.1). Catalysed by acetyl-CoA synthetase: MSLAZ_2007.
- L-Aspartate <=> Oxaloacetate. L-Aspartate + 2-Oxoglutarate <=> Oxaloacetate + L-Glutamate (R00355, EC 2.6.1.1). Catalysed by aspartate aminotransferase: MSLAZ_0968, MSLAZ_2046.
- Glycerone phosphate <=> sn-Glycerol 1-phosphate. sn-Glycerol 1-phosphate + NAD+ <=> Glycerone phosphate + NADH + H+ (R05679, EC 1.1.1.261). Catalysed by glycerol-1-phosphate dehydrogenase [NAD(P)+]: MSLAZ_2271.
- sn-Glycerol 1-phosphate <=> 3-(O-Geranylgeranyl)-sn-glycerol 1-phosphate. Geranylgeranyl diphosphate + sn-Glycerol 1-phosphate <=> Diphosphate + 3-(O-Geranylgeranyl)-sn-glycerol 1-phosphate (R04158, EC 2.5.1.41). Catalysed by phosphoglycerol geranylgeranyltransferase: MSLAZ_0576.
- 3-(O-Geranylgeranyl)-sn-glycerol 1-phosphate <=> 2,3-Bis-(O-geranylgeranyl)-sn-glycerol 1-phosphate. Geranylgeranyl diphosphate + 3-(O-Geranylgeranyl)-sn-glycerol 1-phosphate <=> Diphosphate + 2,3-Bis-(O-geranylgeranyl)-sn-glycerol 1-phosphate (R04520, EC 2.5.1.42). Catalysed by geranylgeranylglycerol-phosphate geranylgeranyltransferase: MSLAZ_2513.
- 2,3-Bis-(O-geranylgeranyl)-sn-glycerol 1-phosphate <=> CDP-2,3-bis-(O-geranylgeranyl)-sn-glycerol. CTP + 2,3-Bis-(O-geranylgeranyl)-sn-glycerol 1-phosphate <=> Diphosphate + CDP-2,3-bis-(O-geranylgeranyl)-sn-glycerol (R08966, EC 2.7.7.67). Catalysed by CDP-2,3-bis-(O-geranylgeranyl)-sn-glycerol synthase: MSLAZ_1594.
- CDP-2,3-bis-(O-geranylgeranyl)-sn-glycerol <=> 2,3-Bis-(O-geranylgeranyl)-sn-glycero-1-phospho-L-serine. CDP-2,3-bis-(O-geranylgeranyl)-sn-glycerol + L-Serine <=> CMP + 2,3-Bis-(O-geranylgeranyl)-sn-glycero-1-phospho-L-serine (R10255, EC 2.7.8.38). Catalysed by archaetidylserine synthase: MSLAZ_3173.
- 2,3-Bis-(O-geranylgeranyl)-sn-glycerol 1-phosphate <=> 2,3-Bis-(O-phytanyl)-sn-glycerol 1-phosphate. 2,3-Bis-(O-phytanyl)-sn-glycerol 1-phosphate + 8 NAD+ <=> 2,3-Bis-(O-geranylgeranyl)-sn-glycerol 1-phosphate + 8 NADH + 8 H+ (R10325, EC 1.3.1.101). Catalysed by digeranylgeranylglycerophospholipid reductase: MSLAZ_1440, MSLAZ_1542, MSLAZ_2928.
- 2,3-Bis-(O-geranylgeranyl)-sn-glycerol 1-phosphate <=> 2,3-Bis-(O-phytanyl)-sn-glycerol 1-phosphate. 2,3-Bis-(O-phytanyl)-sn-glycerol 1-phosphate + 8 NADP+ <=> 2,3-Bis-(O-geranylgeranyl)-sn-glycerol 1-phosphate + 8 NADPH + 8 H+ (R10326, EC 1.3.1.101). Catalysed by digeranylgeranylglycerophospholipid reductase: MSLAZ_1440, MSLAZ_1542, MSLAZ_2928.
- 2,3-Bis-(O-geranylgeranyl)-sn-glycerol 1-phosphate <=> 2,3-Bis-(O-phytanyl)-sn-glycerol 1-phosphate. 2,3-Bis-(O-phytanyl)-sn-glycerol 1-phosphate + Acceptor <=> 2,3-Bis-(O-geranylgeranyl)-sn-glycerol 1-phosphate + Reduced acceptor (R10331, EC 1.3.7.11). Catalysed by digeranylgeranylglycerophospholipid reductase: MSLAZ_1440, MSLAZ_1542, MSLAZ_2928.
- Glycerone phosphate <=> sn-Glycerol 1-phosphate. sn-Glycerol 1-phosphate + NADP+ <=> Glycerone phosphate + NADPH + H+ (R05680, EC 1.1.1.261). Catalysed by glycerol-1-phosphate dehydrogenase [NAD(P)+]: MSLAZ_2271.
- Pyruvate <=> Phosphoenolpyruvate. ATP + Pyruvate + H2O <=> AMP + Phosphoenolpyruvate + Orthophosphate (R00199, EC 2.7.9.2). Catalysed by pyruvate, water dikinase: MSLAZ_1080.
- Pyruvate <=> Phosphoenolpyruvate. ATP + Pyruvate <=> ADP + Phosphoenolpyruvate (R00200, EC 2.7.1.40). Catalysed by pyruvate kinase: MSLAZ_0624.
- Pyruvate <=> Acetyl-CoA. 2 Reduced ferredoxin + Acetyl-CoA + CO2 + 2 H+ <=> 2 Oxidized ferredoxin + Pyruvate + CoA (R01196, EC 1.2.7.1, 1.2.7.11). Catalysed by pyruvate ferredoxin oxidoreductase alpha subunit: MSLAZ_3112; pyruvate ferredoxin oxidoreductase beta subunit: MSLAZ_3111; pyruvate ferredoxin oxidoreductase delta subunit: MSLAZ_3113; pyruvate ferredoxin oxidoreductase gamma subunit: MSLAZ_3114; 2-oxoglutarate/2-oxoacid ferredoxin oxidoreductase subunit alpha: MSLAZ_2111; 2-oxoglutarate/2-oxoacid ferredoxin oxidoreductase subunit beta: MSLAZ_2110.
- 4-Coumarate <=> 4-Hydroxystyrene. 4-Coumarate <=> 4-Hydroxystyrene + CO2 (R02952, EC 4.1.1.102). Catalysed by flavin prenyltransferase: MSLAZ_0400.
- L-Tyrosine <=> 3-(4-Hydroxyphenyl)pyruvate. L-Tyrosine + 2-Oxoglutarate <=> 3-(4-Hydroxyphenyl)pyruvate + L-Glutamate (R00734, EC 2.6.1.1, 2.6.1.9). Catalysed by aspartate aminotransferase: MSLAZ_0968, MSLAZ_2046; histidinol-phosphate aminotransferase: MSLAZ_3175.
- L-Tyrosine <=> Tyramine. L-Tyrosine <=> Tyramine + CO2 (R00736, EC 4.1.1.25). Catalysed by tyrosine decarboxylase / aspartate 1-decarboxylase: MSLAZ_3221.
- Geranylgeranyl diphosphate <=> all-trans-Pentaprenyl diphosphate. Geranylgeranyl diphosphate + Isopentenyl diphosphate <=> all-trans-Pentaprenyl diphosphate + Diphosphate (R07475, EC 2.5.1.81). Catalysed by geranylfarnesyl diphosphate synthase: MSLAZ_2737.
- Menaquinone <=> Menaquinol. Menaquinone + H+ + NADH <=> Menaquinol + NAD+ (R02964, EC 1.6.5.2). Catalysed by NAD(P)H dehydrogenase (quinone): MSLAZ_0225; NAD(P)H dehydrogenase (quinone): MSLAZ_0738.
- Phylloquinol <=> Phylloquinone. Phylloquinone + NADH + H+ <=> Phylloquinol + NAD+ (R03816, EC 1.6.5.2). Catalysed by NAD(P)H dehydrogenase (quinone): MSLAZ_0225; NAD(P)H dehydrogenase (quinone): MSLAZ_0738.
- (S)-2-Acetolactate <=> (R)-Acetoin. (S)-2-Acetolactate <=> (R)-Acetoin + CO2 (R02948, EC 4.1.1.5). Catalysed by acetolactate decarboxylase: MSLAZ_2224.
- 2-Oxoglutarate <=> (R)-2-Hydroxybutane-1,2,4-tricarboxylate. Acetyl-CoA + H2O + 2-Oxoglutarate <=> (R)-2-Hydroxybutane-1,2,4-tricarboxylate + CoA (R00271, EC 2.3.3.14). Catalysed by methanogen homocitrate synthase: MSLAZ_1553.
- (R)-2-Hydroxybutane-1,2,4-tricarboxylate <=> (Z)-But-1-ene-1,2,4-tricarboxylate. (R)-2-Hydroxybutane-1,2,4-tricarboxylate <=> (Z)-But-1-ene-1,2,4-tricarboxylate + H2O (R03444, EC 4.2.1.114). Catalysed by methanogen homoaconitase large subunit: MSLAZ_2100; methanogen homoaconitase small subunit: MSLAZ_2434.
- 2-Oxoglutarate <=> Succinyl-CoA. 2 Reduced ferredoxin + Succinyl-CoA + CO2 + 2 H+ <=> 2 Oxidized ferredoxin + 2-Oxoglutarate + CoA (R01197, EC 1.2.7.11, 1.2.7.3). Catalysed by 2-oxoglutarate/2-oxoacid ferredoxin oxidoreductase subunit alpha: MSLAZ_2111; 2-oxoglutarate/2-oxoacid ferredoxin oxidoreductase subunit beta: MSLAZ_2110.
- L-Glutamate <=> 2-Oxoglutarate. 2 L-Glutamate + NADP+ <=> L-Glutamine + 2-Oxoglutarate + NADPH + H+ (R00114, EC 1.4.1.13). Catalysed by glutamate synthase (NADPH) small chain: MSLAZ_2462.
- L-Glutamate <=> L-Glutamyl 5-phosphate. ATP + L-Glutamate <=> ADP + L-Glutamyl 5-phosphate (R00239, EC 2.7.2.11). Catalysed by glutamate 5-kinase: MSLAZ_2690.
- L-Glutamate <=> N-Acetyl-L-glutamate. Acetyl-CoA + L-Glutamate <=> CoA + N-Acetyl-L-glutamate (R00259, EC 2.3.1.1). Catalysed by amino-acid N-acetyltransferase: MSLAZ_0098, MSLAZ_2844; glutamate N-acetyltransferase / amino-acid N-acetyltransferase: MSLAZ_2351.
- N-Acetyl-L-glutamate <=> N-Acetyl-L-glutamate 5-phosphate. ATP + N-Acetyl-L-glutamate <=> ADP + N-Acetyl-L-glutamate 5-phosphate (R02649, EC 2.7.2.8). Catalysed by acetylglutamate kinase: MSLAZ_0130.
- Uroporphyrinogen I <=> Coproporphyrinogen I. Uroporphyrinogen I <=> Coproporphyrinogen I + 4 CO2 (R04972, EC 4.1.1.37). Catalysed by uroporphyrinogen decarboxylase: MSLAZ_2614.
- Protoporphyrin <=> Magnesium protoporphyrin. ATP + Protoporphyrin + Magnesium cation + H2O <=> ADP + Orthophosphate + Magnesium protoporphyrin + 2 H+ (R03877, EC 6.6.1.1). Catalysed by magnesium chelatase subunit D: MSLAZ_2588.
- 3-Phospho-D-glycerate <=> 3-Phospho-D-glyceroyl phosphate. ATP + 3-Phospho-D-glycerate <=> ADP + 3-Phospho-D-glyceroyl phosphate (R01512, EC 2.7.2.3). Catalysed by phosphoglycerate kinase: MSLAZ_2331.
- 3-Phospho-D-glycerate <=> 3-Phosphonooxypyruvate. 3-Phospho-D-glycerate + NAD+ <=> 3-Phosphonooxypyruvate + NADH + H+ (R01513, EC 1.1.1.95). Catalysed by D-3-phosphoglycerate dehydrogenase / 2-oxoglutarate reductase: MSLAZ_0328.
- L-Serine <=> O-Phospho-L-serine. O-Phospho-L-serine + H2O <=> L-Serine + Orthophosphate (R00582, EC 3.1.3.3). Catalysed by phosphoserine phosphatase: MSLAZ_2925.
- O-Phospho-L-serine <=> 3-Phosphonooxypyruvate. O-Phospho-L-serine + 2-Oxoglutarate <=> 3-Phosphonooxypyruvate + L-Glutamate (R04173, EC 2.6.1.52). Catalysed by phosphoserine aminotransferase: MSLAZ_1937.
- 2-(2'-Methylthio)ethylmalic acid <=> 3-(2'-Methylthio)ethylmalic acid (R08620, EC 4.2.1.170). Catalysed by 3-isopropylmalate/(R)-2-methylmalate dehydratase large subunit: MSLAZ_0973.
- 2-Oxo-5-methylthiopentanoic acid <=> Homomethionine. 2-Oxo-5-methylthiopentanoic acid + L-Amino acid <=> Homomethionine + 2-Oxo acid (R08622, EC 2.6.1.-). Catalysed by branched-chain amino acid aminotransferase: MSLAZ_2852.
- L-Homocysteine <=> L-Methionine. 5-Methyltetrahydropteroyltri-L-glutamate + L-Homocysteine <=> Tetrahydropteroyltri-L-glutamate + L-Methionine (R04405, EC 2.1.1.14). Catalysed by 5-methyltetrahydropteroyltriglutamate--homocysteine methyltransferase: MSLAZ_3123, MSLAZ_3124.
- 2-Phospho-D-glycerate <=> Phosphoenolpyruvate. 2-Phospho-D-glycerate <=> Phosphoenolpyruvate + H2O (R00658, EC 4.2.1.11). Catalysed by enolase 1/2/3: MSLAZ_1254.
- 2-Phospho-D-glycerate <=> 3-Phospho-D-glycerate (R01518, EC 5.4.2.11, 5.4.2.12). Catalysed by 2,3-bisphosphoglycerate-dependent phosphoglycerate mutase: MSLAZ_1396; 2,3-bisphosphoglycerate-independent phosphoglycerate mutase: MSLAZ_0541; 2,3-bisphosphoglycerate-independent phosphoglycerate mutase: MSLAZ_3189.
- Ammonia <=> L-Glutamine. L-Glutamine + H2O <=> L-Glutamate + Ammonia (R00256, EC 3.5.1.2, 6.3.5.5). Catalysed by carbamoyl-phosphate synthase large subunit: MSLAZ_1223; carbamoyl-phosphate synthase small subunit: MSLAZ_1224; phosphoribosylformylglycinamidine synthase subunit PurQ / glutaminase: MSLAZ_1971.
- L-Proline <=> (S)-1-Pyrroline-5-carboxylate. L-Proline + NAD+ <=> (S)-1-Pyrroline-5-carboxylate + NADH + H+ (R01248, EC 1.5.1.2). Catalysed by pyrroline-5-carboxylate reductase: MSLAZ_2691.
- L-Proline <=> (S)-1-Pyrroline-5-carboxylate. L-Proline + NADP+ <=> (S)-1-Pyrroline-5-carboxylate + NADPH + H+ (R01251, EC 1.5.1.2). Catalysed by pyrroline-5-carboxylate reductase: MSLAZ_2691.
- ADP <=> ATP. ATP + H2O <=> ADP + Orthophosphate (R00086, EC 3.6.1.15). Catalysed by nucleoside-triphosphatase: MSLAZ_1845.
- Phosphatidylserine <=> Phosphatidylethanolamine. Phosphatidylserine <=> Phosphatidylethanolamine + CO2 (R02055, EC 4.1.1.65). Catalysed by phosphatidylserine decarboxylase: MSLAZ_3172.
- ADP <=> ATP. ATP + NDP <=> ADP + Nucleoside triphosphate (R00331, EC 2.7.4.6). Catalysed by nucleoside-diphosphate kinase: MSLAZ_0873.
- L-Glutamate 5-semialdehyde <=> L-Glutamyl 5-phosphate. L-Glutamate 5-semialdehyde + Orthophosphate + NADP+ <=> L-Glutamyl 5-phosphate + NADPH + H+ (R03313, EC 1.2.1.41). Catalysed by glutamate-5-semialdehyde dehydrogenase: MSLAZ_2689.
- N-Acetyl-L-glutamate 5-semialdehyde <=> N-Acetyl-L-glutamate 5-phosphate. N-Acetyl-L-glutamate 5-semialdehyde + Orthophosphate + NADP+ <=> N-Acetyl-L-glutamate 5-phosphate + NADPH + H+ (R03443, EC 1.2.1.38). Catalysed by N-acetyl-gamma-glutamyl-phosphate reductase: MSLAZ_2348.
- L-Ornithine <=> Putrescine. L-Ornithine <=> Putrescine + CO2 (R00670, EC 4.1.1.17). Catalysed by ornithine decarboxylase: MSLAZ_2011.
- D-Fructose 1,6-bisphosphate <=> Glycerone phosphate + D-Glyceraldehyde 3-phosphate (R01068, EC 4.1.2.13). Catalysed by fructose-bisphosphate aldolase / 6-deoxy-5-ketofructose 1-phosphate synthase: MSLAZ_0625; fructose-bisphosphate aldolase / 2-amino-3,7-dideoxy-D-threo-hept-6-ulosonate synthase: MSLAZ_0044, MSLAZ_0176.
- D-Glyceraldehyde 3-phosphate <=> Glycerone phosphate (R01015, EC 5.3.1.1). Catalysed by triosephosphate isomerase (TIM): MSLAZ_0036.
- D-Glyceraldehyde 3-phosphate <=> 3-Phospho-D-glyceroyl phosphate. D-Glyceraldehyde 3-phosphate + Orthophosphate + NAD+ <=> 3-Phospho-D-glyceroyl phosphate + NADH + H+ (R01061, EC 1.2.1.59). Catalysed by glyceraldehyde-3-phosphate dehydrogenase (NAD(P)+) (phosphorylating): MSLAZ_1558.
- D-Glyceraldehyde 3-phosphate <=> 3-Phospho-D-glyceroyl phosphate. D-Glyceraldehyde 3-phosphate + Orthophosphate + NADP+ <=> 3-Phospho-D-glyceroyl phosphate + NADPH + H+ (R01063, EC 1.2.1.59). Catalysed by glyceraldehyde-3-phosphate dehydrogenase (NAD(P)+) (phosphorylating): MSLAZ_1558.
- D-Ribose 5-phosphate <=> 5-Phospho-alpha-D-ribose 1-diphosphate. ATP + D-Ribose 5-phosphate <=> AMP + 5-Phospho-alpha-D-ribose 1-diphosphate (R01049, EC 2.7.6.1). Catalysed by ribose-phosphate pyrophosphokinase: MSLAZ_0716.
- D-Ribose 5-phosphate <=> D-Ribulose 5-phosphate (R01056, EC 5.3.1.6). Catalysed by ribose 5-phosphate isomerase A: MSLAZ_2147.
- D-Fructose 6-phosphate <=> D-Fructose 1,6-bisphosphate. D-Fructose 1,6-bisphosphate + H2O <=> D-Fructose 6-phosphate + Orthophosphate (R00762, EC 3.1.3.11). Catalysed by fructose-1,6-bisphosphatase II: MSLAZ_0699.
- D-Fructose 1,6-bisphosphate <=> 6-Deoxy-5-ketofructose 1-phosphate. Methylglyoxal + D-Fructose 1,6-bisphosphate <=> D-Glyceraldehyde 3-phosphate + 6-Deoxy-5-ketofructose 1-phosphate (R10049, EC 2.2.1.11). Catalysed by fructose-bisphosphate aldolase / 6-deoxy-5-ketofructose 1-phosphate synthase: MSLAZ_0625.
- L-Aspartate 4-semialdehyde + 6-Deoxy-5-ketofructose 1-phosphate <=> 2-Amino-3,7-dideoxy-D-threo-hept-6-ulosonic acid. L-Aspartate 4-semialdehyde + 6-Deoxy-5-ketofructose 1-phosphate <=> 2-Amino-3,7-dideoxy-D-threo-hept-6-ulosonic acid + Hydroxypyruvaldehyde phosphate (R08568, EC 2.2.1.10). Catalysed by fructose-bisphosphate aldolase / 2-amino-3,7-dideoxy-D-threo-hept-6-ulosonate synthase: MSLAZ_0044, MSLAZ_0176.
- 2-Amino-3,7-dideoxy-D-threo-hept-6-ulosonic acid <=> 3-Dehydroquinate. 2-Amino-3,7-dideoxy-D-threo-hept-6-ulosonic acid + H2O + NAD+ <=> 3-Dehydroquinate + Ammonia + NADH + H+ (R08569, EC 1.4.1.24). Catalysed by 3-dehydroquinate synthase II: MSLAZ_0043.
- D-Fructose 6-phosphate <=> D-Fructose 1,6-bisphosphate. ADP + D-Fructose 6-phosphate <=> AMP + D-Fructose 1,6-bisphosphate (R05805, EC 2.7.1.146). Catalysed by ADP-dependent phosphofructokinase/glucokinase: MSLAZ_2352, MSLAZ_2353.
- Sirohydrochlorin <=> Nickel-sirohydrochlorin. Sirohydrochlorin + Nickel(2+) <=> Nickel-sirohydrochlorin + 2 H+ (R11626, EC 4.99.1.11). Catalysed by sirohydrochlorin cobalto/nickelchelatase: MSLAZ_2302.
- Nickel-sirohydrochlorin <=> Nickel-sirohydrochlorin a,c-diamide. Nickel-sirohydrochlorin + 2 ATP + 2 L-Glutamine + 2 H2O <=> Nickel-sirohydrochlorin a,c-diamide + 2 ADP + 2 L-Glutamate + 2 Orthophosphate (R11627, EC 6.3.5.12). Catalysed by Ni-sirohydrochlorin a,c-diamide synthase: MSLAZ_2306.
- Nickel-sirohydrochlorin a,c-diamide <=> 15,17(3)-Seco-F430-17(3)-acid. ATP + Nickel-sirohydrochlorin a,c-diamide + 3 Reduced acceptor + H2O <=> ADP + Orthophosphate + 15,17(3)-Seco-F430-17(3)-acid + 3 Acceptor (R11628, EC 6.3.3.7). Catalysed by Ni-sirohydrochlorin a,c-diamide reductive cyclase subunit CfbC: MSLAZ_2305; Ni-sirohydrochlorin a,c-diamide reductive cyclase subunit CfbD: MSLAZ_2304.
- 15,17(3)-Seco-F430-17(3)-acid <=> Coenzyme F430. 15,17(3)-Seco-F430-17(3)-acid + ATP <=> Coenzyme F430 + ADP + Orthophosphate (R11629, EC 6.4.1.9). Catalysed by coenzyme F430 synthetase: MSLAZ_2303.
- Indole <=> L-Tryptophan. L-Serine + Indole <=> L-Tryptophan + H2O (R00674, EC 4.2.1.20). Catalysed by tryptophan synthase alpha chain: MSLAZ_1785; tryptophan synthase beta chain: MSLAZ_1784; tryptophan synthase beta chain: MSLAZ_2392.
- L-Arginine <=> Agmatine. L-Arginine <=> Agmatine + CO2 (R00566, EC 4.1.1.19). Catalysed by arginine decarboxylase: MSLAZ_0916, MSLAZ_1189.
- Agmatine <=> Putrescine. Agmatine + H2O <=> Putrescine + Urea (R01157, EC 3.5.3.11). Catalysed by agmatinase: MSLAZ_0562.
- Prephenate <=> 3-(4-Hydroxyphenyl)pyruvate. Prephenate + NAD+ <=> 3-(4-Hydroxyphenyl)pyruvate + CO2 + NADH + H+ (R01728, EC 1.3.1.12). Catalysed by prephenate dehydrogenase: MSLAZ_0040.
- Isocitrate <=> 2-Oxoglutarate. Isocitrate + NAD+ <=> 2-Oxoglutarate + CO2 + NADH + H+ (R00709, EC 1.1.1.41). Catalysed by isocitrate dehydrogenase (NAD+): MSLAZ_2805.
- (S)-Malate <=> Fumarate. (S)-Malate <=> Fumarate + H2O (R01082, EC 4.2.1.2). Catalysed by fumarate hydratase subunit alpha: MSLAZ_2191; fumarate hydratase subunit beta: MSLAZ_2190.
- D-Glucose 1-phosphate <=> alpha-D-Glucose 6-phosphate (R00959, EC 5.4.2.2). Catalysed by phosphomannomutase / phosphoglucomutase: MSLAZ_0096.
- alpha-D-Glucose 6-phosphate <=> beta-D-Glucose 6-phosphate (R02739, EC 5.3.1.9). Catalysed by glucose-6-phosphate isomerase, archaeal: MSLAZ_2635.
- alpha-D-Glucose 6-phosphate <=> beta-D-Fructose 6-phosphate (R02740, EC 5.3.1.9). Catalysed by glucose-6-phosphate isomerase, archaeal: MSLAZ_2635.
- alpha-D-Glucose 6-phosphate <=> D-Fructose 6-phosphate (R13199, EC 5.3.1.9). Catalysed by glucose-6-phosphate isomerase, archaeal: MSLAZ_2635.
- D-Glucose 1-phosphate <=> D-Glucose 6-phosphate (R08639, EC 5.4.2.2). Catalysed by phosphomannomutase / phosphoglucomutase: MSLAZ_0096.
- D-Glucose 6-phosphate <=> D-Fructose 6-phosphate (R00771, EC 5.3.1.9). Catalysed by glucose-6-phosphate isomerase, archaeal: MSLAZ_2635.
- D-Glucose 6-phosphate <=> 1D-myo-Inositol 3-phosphate (R07324, EC 5.5.1.4). Catalysed by myo-inositol-1-phosphate synthase: MSLAZ_3141.
- 1D-myo-Inositol 3-phosphate <=> myo-Inositol. 1D-myo-Inositol 3-phosphate + H2O <=> myo-Inositol + Orthophosphate (R01187, EC 3.1.3.25). Catalysed by myo-inositol-1(or 4)-monophosphatase: MSLAZ_1557.
- Starch <=> D-Glucose 1-phosphate. Starch + Orthophosphate <=> Amylose + D-Glucose 1-phosphate (R02111, EC 2.4.1.1). Catalysed by glycogen phosphorylase: MSLAZ_1523.
- Starch <=> Maltose + Dextrin. Starch <=> Dextrin + Maltose (R02112, EC 3.2.1.1). Catalysed by alpha-amylase: MSLAZ_0510; alpha-amylase: MSLAZ_0511.
- Maltodextrin <=> Maltose. Maltodextrin + H2O <=> Maltose (R11262, EC 3.2.1.1). Catalysed by alpha-amylase: MSLAZ_0510; alpha-amylase: MSLAZ_0511.
- L-Homoserine <=> O-Succinyl-L-homoserine. Succinyl-CoA + L-Homoserine <=> CoA + O-Succinyl-L-homoserine (R01777, EC 2.3.1.46). Catalysed by homoserine O-acetyltransferase/O-succinyltransferase: MSLAZ_1705.
- Succinate <=> Fumarate. Fumarate + Coenzyme M + Coenzyme B <=> Succinate + Coenzyme M 7-mercaptoheptanoylthreonine-phosphate heterodisulfide (R10660, EC 1.3.4.1). Catalysed by fumarate reductase (CoM/CoB) subunit B: MSLAZ_0024.
- AMP <=> ADP. ATP + AMP <=> 2 ADP (R00127, EC 2.7.4.3). Catalysed by adenylate kinase: MSLAZ_2568; adenylate kinase: MSLAZ_2238.
- IMP <=> 1-(5'-Phosphoribosyl)-5-formamido-4-imidazolecarboxamide. IMP + H2O <=> 1-(5'-Phosphoribosyl)-5-formamido-4-imidazolecarboxamide (R01127, EC 3.5.4.10). Catalysed by phosphoribosylaminoimidazolecarboxamide formyltransferase / IMP cyclohydrolase: MSLAZ_0536.
- Xanthosine 5'-phosphate <=> Xanthosine. Xanthosine 5'-phosphate + H2O <=> Xanthosine + Orthophosphate (R02719, EC 3.1.3.5). Catalysed by 5'/3'-nucleotidase: MSLAZ_3163.
- L-Asparagine <=> L-Aspartate. ATP + L-Aspartate + L-Glutamine + H2O <=> AMP + Diphosphate + L-Asparagine + L-Glutamate (R00578, EC 6.3.5.4). Catalysed by asparagine synthase (glutamine-hydrolysing): MSLAZ_1969, MSLAZ_2999.
- 5-Phosphoribosylamine <=> 5-Phospho-alpha-D-ribose 1-diphosphate. 5-Phosphoribosylamine + Diphosphate + L-Glutamate <=> L-Glutamine + 5-Phospho-alpha-D-ribose 1-diphosphate + H2O (R01072, EC 2.4.2.14). Catalysed by amidophosphoribosyltransferase: MSLAZ_2396.
- L-Leucine <=> 4-Methyl-2-oxopentanoate. L-Leucine + 2-Oxoglutarate <=> 4-Methyl-2-oxopentanoate + L-Glutamate (R01090, EC 2.6.1.42). Catalysed by branched-chain amino acid aminotransferase: MSLAZ_2852.
- beta-D-Glucose <=> beta-D-Glucose 6-phosphate. beta-D-Glucose + ADP <=> beta-D-Glucose 6-phosphate + AMP (R09086, EC 2.7.1.147). Catalysed by ADP-dependent phosphofructokinase/glucokinase: MSLAZ_2352, MSLAZ_2353.
- Homoisocitrate <=> 2-Oxoadipate. Homoisocitrate + NAD+ <=> 2-Oxoadipate + CO2 + NADH + H+ (R01934, EC 1.1.1.87). Catalysed by methanogen homoisocitrate dehydrogenase: MSLAZ_2217.
- N-Acetylornithine <=> N-Acetyl-L-glutamate 5-semialdehyde. N-Acetylornithine + 2-Oxoglutarate <=> N-Acetyl-L-glutamate 5-semialdehyde + L-Glutamate (R02283, EC 2.6.1.11). Catalysed by acetylornithine/N-succinyldiaminopimelate aminotransferase: MSLAZ_3176.
- 5-Phosphoribosylamine <=> 5'-Phosphoribosylglycinamide. ATP + 5-Phosphoribosylamine + Glycine <=> ADP + Orthophosphate + 5'-Phosphoribosylglycinamide (R04144, EC 6.3.4.13). Catalysed by phosphoribosylamine---glycine ligase: MSLAZ_1897.
- 5'-Phosphoribosylglycinamide <=> 5'-Phosphoribosyl-N-formylglycinamide. 10-Formyltetrahydrofolate + 5'-Phosphoribosylglycinamide <=> Tetrahydrofolate + 5'-Phosphoribosyl-N-formylglycinamide (R04325, EC 2.1.2.2). Catalysed by phosphoribosylglycinamide formyltransferase 1: MSLAZ_0748.
- 5'-Phosphoribosyl-N-formylglycinamide <=> 2-(Formamido)-N1-(5'-phosphoribosyl)acetamidine. ATP + 5'-Phosphoribosyl-N-formylglycinamide + L-Glutamine + H2O <=> ADP + Orthophosphate + 2-(Formamido)-N1-(5'-phosphoribosyl)acetamidine + L-Glutamate (R04463, EC 6.3.5.3). Catalysed by phosphoribosylformylglycinamidine synthase subunit PurS: MSLAZ_1970; phosphoribosylformylglycinamidine synthase subunit PurQ / glutaminase: MSLAZ_1971; phosphoribosylformylglycinamidine synthase subunit PurL: MSLAZ_0509.
- 2-(Formamido)-N1-(5'-phosphoribosyl)acetamidine <=> Aminoimidazole ribotide. ATP + 2-(Formamido)-N1-(5'-phosphoribosyl)acetamidine <=> ADP + Orthophosphate + Aminoimidazole ribotide (R04208, EC 6.3.3.1). Catalysed by phosphoribosylformylglycinamidine cyclo-ligase: MSLAZ_3187.
- 5-Carboxyamino-1-(5-phospho-D-ribosyl)imidazole <=> 1-(5-Phospho-D-ribosyl)-5-amino-4-imidazolecarboxylate (R07405, EC 5.4.99.18). Catalysed by 5-(carboxyamino)imidazole ribonucleotide mutase: MSLAZ_0960.
- 1-(5-Phospho-D-ribosyl)-5-amino-4-imidazolecarboxylate <=> 1-(5'-Phosphoribosyl)-5-amino-4-(N-succinocarboxamide)-imidazole. ATP + 1-(5-Phospho-D-ribosyl)-5-amino-4-imidazolecarboxylate + L-Aspartate <=> ADP + Orthophosphate + 1-(5'-Phosphoribosyl)-5-amino-4-(N-succinocarboxamide)-imidazole (R04591, EC 6.3.2.6). Catalysed by phosphoribosylaminoimidazole-succinocarboxamide synthase: MSLAZ_0504.
- 1-(5'-Phosphoribosyl)-5-amino-4-(N-succinocarboxamide)-imidazole <=> 1-(5'-Phosphoribosyl)-5-amino-4-imidazolecarboxamide. 1-(5'-Phosphoribosyl)-5-amino-4-(N-succinocarboxamide)-imidazole <=> Fumarate + 1-(5'-Phosphoribosyl)-5-amino-4-imidazolecarboxamide (R04559, EC 4.3.2.2). Catalysed by adenylosuccinate lyase: MSLAZ_0574.
- 1-(5'-Phosphoribosyl)-5-amino-4-imidazolecarboxamide <=> 1-(5'-Phosphoribosyl)-5-formamido-4-imidazolecarboxamide. 10-Formyltetrahydrofolate + 1-(5'-Phosphoribosyl)-5-amino-4-imidazolecarboxamide <=> Tetrahydrofolate + 1-(5'-Phosphoribosyl)-5-formamido-4-imidazolecarboxamide (R04560, EC 2.1.2.3). Catalysed by phosphoribosylaminoimidazolecarboxamide formyltransferase / IMP cyclohydrolase: MSLAZ_0536.
- 1-(5'-Phosphoribosyl)-5-amino-4-imidazolecarboxamide <=> 1-(5'-Phosphoribosyl)-5-formamido-4-imidazolecarboxamide. Formate + ATP + 1-(5'-Phosphoribosyl)-5-amino-4-imidazolecarboxamide <=> ADP + Orthophosphate + 1-(5'-Phosphoribosyl)-5-formamido-4-imidazolecarboxamide (R06975, EC 6.3.4.23). Catalysed by 5-formaminoimidazole-4-carboxamide-1-(beta)-D-ribofuranosyl 5'-monophosphate synthetase: MSLAZ_0127, MSLAZ_2268.
- Homoisocitrate <=> (Z)-But-1-ene-1,2,4-tricarboxylate. Homoisocitrate <=> (Z)-But-1-ene-1,2,4-tricarboxylate + H2O (R04371, EC 4.2.1.114). Catalysed by methanogen homoaconitase large subunit: MSLAZ_2100; methanogen homoaconitase small subunit: MSLAZ_2434.
- alpha-D-Glucose <=> alpha-D-Glucose 6-phosphate. alpha-D-Glucose + ADP <=> alpha-D-Glucose 6-phosphate + AMP (R09085, EC 2.7.1.147). Catalysed by ADP-dependent phosphofructokinase/glucokinase: MSLAZ_2352, MSLAZ_2353.
- UDP-glucose <=> D-Glucose 1-phosphate. UTP + D-Glucose 1-phosphate <=> Diphosphate + UDP-glucose (R00289, EC 2.7.7.9). Catalysed by UTP--glucose-1-phosphate uridylyltransferase: MSLAZ_2894.
- D-Fructose <=> D-Fructose 6-phosphate. ATP + D-Fructose <=> ADP + D-Fructose 6-phosphate (R00760, EC 2.7.1.4). Catalysed by fructokinase: MSLAZ_1746.

Other genes on the map
- MSLAZ_0342: Pyruvate,phosphate dikinase [K01006; EC 2.7.9.1]

Modules complete in this genome
- Valine/isoleucine biosynthesis, pyruvate => valine / 2-oxobutanoate => isoleucine (M00019)
- Tryptophan biosynthesis, chorismate => tryptophan (M00023)
- C10-C20 isoprenoid biosynthesis, bacteria (M00364)
- C10-C20 isoprenoid biosynthesis, archaea (M00365)
- Leucine biosynthesis, 2-oxoisovalerate => 2-oxoisocaproate (M00432)
- C5 isoprenoid biosynthesis, mevalonate pathway, archaea (M00849)
- Heme biosynthesis, archaea, siroheme => heme (M00847)

Related pathways
- Glycolysis / Gluconeogenesis; Citrate cycle (TCA cycle); Pentose phosphate pathway; Ubiquinone and other terpenoid-quinone biosynthesis; Arginine biosynthesis; Purine metabolism; Alanine, aspartate and glutamate metabolism; Glycine, serine and threonine metabolism; Monobactam biosynthesis; Cysteine and methionine metabolism; Valine, leucine and isoleucine degradation; Valine, leucine and isoleucine biosynthesis; Lysine biosynthesis; Carbapenem biosynthesis; Histidine metabolism; Tryptophan metabolism; Phenylalanine, tyrosine and tryptophan biosynthesis; Novobiocin biosynthesis; Starch and sucrose metabolism; Streptomycin biosynthesis; Polyketide sugar unit biosynthesis; Acarbose and validamycin biosynthesis; Glycerophospholipid metabolism; Glyoxylate and dicarboxylate metabolism; Butanoate metabolism; Riboflavin metabolism; Pantothenate and CoA biosynthesis; Porphyrin metabolism; Terpenoid backbone biosynthesis; Biosynthesis of various plant secondary metabolites
